A KEGG organism pathway
Organism: Pseudomonas mandelii (Prokaryotes > Bacteria > other Gammaproteobacteria > Pseudomonas) (part 2 of 10)
Projected from a reference pathway through KEGG orthologs, so not all of it need apply to this organism.

[Reaction sequence 5]
9) 1-(5'-Phosphoribosyl)-5-amino-4-(N-succinocarboxamide)-imidazole <=> 1-(5'-Phosphoribosyl)-5-amino-4-imidazolecarboxamide. 1-(5'-Phosphoribosyl)-5-amino-4-(N-succinocarboxamide)-imidazole <=> Fumarate + 1-(5'-Phosphoribosyl)-5-amino-4-imidazolecarboxamide (R04559, EC 4.3.2.2). Catalysed by adenylosuccinate lyase: OU5_1181.
10) 1-(5'-Phosphoribosyl)-5-amino-4-imidazolecarboxamide <=> 1-(5'-Phosphoribosyl)-5-formamido-4-imidazolecarboxamide. 10-Formyltetrahydrofolate + 1-(5'-Phosphoribosyl)-5-amino-4-imidazolecarboxamide <=> Tetrahydrofolate + 1-(5'-Phosphoribosyl)-5-formamido-4-imidazolecarboxamide (R04560, EC 2.1.2.3). Catalysed by phosphoribosylaminoimidazolecarboxamide formyltransferase / IMP cyclohydrolase: purH (OU5_2839).
11) 1-(5'-Phosphoribosyl)-5-formamido-4-imidazolecarboxamide <=> IMP. IMP + H2O <=> 1-(5'-Phosphoribosyl)-5-formamido-4-imidazolecarboxamide (R01127, EC 3.5.4.10). Catalysed by phosphoribosylaminoimidazolecarboxamide formyltransferase / IMP cyclohydrolase: purH.

[Reaction sequence 6]
1) beta-D-Glucose 6-phosphate <=> D-Glucono-1,5-lactone 6-phosphate. beta-D-Glucose 6-phosphate + NADP+ <=> D-Glucono-1,5-lactone 6-phosphate + NADPH + H+ (R02736, EC 1.1.1.363, 1.1.1.49). Catalysed by glucose-6-phosphate 1-dehydrogenase: OU5_0262, OU5_4917. Alternatively: beta-D-Glucose 6-phosphate + NAD+ <=> D-Glucono-1,5-lactone 6-phosphate + NADH + H+ (R10907, EC 1.1.1.363). Catalysed by glucose-6-phosphate 1-dehydrogenase: OU5_0262, OU5_4917.
2) D-Glucono-1,5-lactone 6-phosphate <=> 6-Phospho-D-gluconate. D-Glucono-1,5-lactone 6-phosphate + H2O <=> 6-Phospho-D-gluconate (R02035, EC 3.1.1.31). Catalysed by 6-phosphogluconolactonase: OU5_4918; 6-phosphogluconolactonase: OU5_0651.
3) 6-Phospho-D-gluconate <=> D-Ribulose 5-phosphate. 6-Phospho-D-gluconate + NADP+ <=> D-Ribulose 5-phosphate + CO2 + NADPH + H+ (R01528, EC 1.1.1.44). Catalysed by 6-phosphogluconate dehydrogenase: OU5_0261. Alternatively: 6-Phospho-D-gluconate + NAD+ <=> D-Ribulose 5-phosphate + CO2 + NADH + H+ (R10221, EC 1.1.1.343). Catalysed by 6-phosphogluconate dehydrogenase: OU5_0261.
4) D-Ribulose 5-phosphate <=> D-Xylulose 5-phosphate (R01529, EC 5.1.3.1). Catalysed by ribulose-phosphate 3-epimerase: OU5_4056.
5) From the product of step 3: D-Ribulose 5-phosphate <=> D-Ribose 5-phosphate. D-Ribose 5-phosphate <=> D-Ribulose 5-phosphate (R01056, EC 5.3.1.6). Catalysed by ribose 5-phosphate isomerase A: rpiA (OU5_3782).
6) D-Ribose 5-phosphate + D-Xylulose 5-phosphate <=> Sedoheptulose 7-phosphate + D-Glyceraldehyde 3-phosphate. Sedoheptulose 7-phosphate + D-Glyceraldehyde 3-phosphate <=> D-Ribose 5-phosphate + D-Xylulose 5-phosphate (R01641, EC 2.2.1.1). Catalysed by transketolase: OU5_1387, OU5_1388, OU5_3911.
7) Sedoheptulose 7-phosphate + D-Glyceraldehyde 3-phosphate <=> D-Erythrose 4-phosphate + D-Fructose 6-phosphate (R08575, EC 2.2.1.2). Catalysed by transaldolase: OU5_5506.
8) D-Erythrose 4-phosphate + D-Xylulose 5-phosphate <=> D-Fructose 6-phosphate + D-Glyceraldehyde 3-phosphate. D-Fructose 6-phosphate + D-Glyceraldehyde 3-phosphate <=> D-Erythrose 4-phosphate + D-Xylulose 5-phosphate (R01067, EC 2.2.1.1). Catalysed by transketolase: OU5_1387, OU5_1388, OU5_3911.
9) D-Fructose 6-phosphate <=> alpha-D-Glucose 6-phosphate. alpha-D-Glucose 6-phosphate <=> D-Fructose 6-phosphate (R13199, EC 5.3.1.9). Catalysed by glucose-6-phosphate isomerase: pgi (OU5_4373).
10) alpha-D-Glucose 6-phosphate <=> beta-D-Glucose 6-phosphate (R02739, EC 5.1.3.15, 5.3.1.9). Catalysed by glucose-6-phosphate 1-epimerase: OU5_3545; glucose-6-phosphate isomerase: pgi.

[Reaction sequence 7]
1) Pyruvate <=> (S)-2-Acetolactate. (S)-2-Acetolactate + CO2 <=> 2 Pyruvate (R00226, EC 2.2.1.6). Catalysed by acetolactate synthase I/II/III large subunit: OU5_4400, OU5_4818; acetolactate synthase I/III small subunit: OU5_4401.
2) (S)-2-Acetolactate <=> 3-Hydroxy-3-methyl-2-oxobutanoic acid (R05071, EC 1.1.1.86). Catalysed by ketol-acid reductoisomerase: OU5_4402.
3) 3-Hydroxy-3-methyl-2-oxobutanoic acid => (R)-2,3-Dihydroxy-3-methylbutanoate. (R)-2,3-Dihydroxy-3-methylbutanoate + NADP+ <=> 3-Hydroxy-3-methyl-2-oxobutanoic acid + NADPH + H+ (R04440, EC 1.1.1.86). Catalysed by ketol-acid reductoisomerase: OU5_4402.
Alternative to steps 2-3: (S)-2-Acetolactate => (R)-2,3-Dihydroxy-3-methylbutanoate. (R)-2,3-Dihydroxy-3-methylbutanoate + NADP+ <=> (S)-2-Acetolactate + NADPH + H+ (R04439, EC 1.1.1.86). Catalysed by ketol-acid reductoisomerase: OU5_4402.
4) (R)-2,3-Dihydroxy-3-methylbutanoate <=> 3-Methyl-2-oxobutanoic acid. (R)-2,3-Dihydroxy-3-methylbutanoate <=> 3-Methyl-2-oxobutanoic acid + H2O (R04441, EC 4.2.1.9). Catalysed by dihydroxy-acid dehydratase: ilvD (OU5_3808), ilvD2 (OU5_5987).
5) 3-Methyl-2-oxobutanoic acid <=> L-Valine. L-Valine + 2-Oxoglutarate <=> 3-Methyl-2-oxobutanoic acid + L-Glutamate (R01214, EC 2.6.1.42). Catalysed by branched-chain amino acid aminotransferase: OU5_6087.
6) New starting compound: 2-Oxobutanoate <=> (S)-2-Aceto-2-hydroxybutanoate. Pyruvate + 2-Oxobutanoate <=> (S)-2-Aceto-2-hydroxybutanoate + CO2 (R08648, EC 2.2.1.6). Catalysed by acetolactate synthase I/II/III large subunit: OU5_4400, OU5_4818; acetolactate synthase I/III small subunit: OU5_4401.
7) (S)-2-Aceto-2-hydroxybutanoate <=> (R)-3-Hydroxy-3-methyl-2-oxopentanoate (R05069, EC 1.1.1.86). Catalysed by ketol-acid reductoisomerase: OU5_4402.
8) (R)-3-Hydroxy-3-methyl-2-oxopentanoate => (R)-2,3-Dihydroxy-3-methylpentanoate. (R)-2,3-Dihydroxy-3-methylpentanoate + NADP+ <=> (R)-3-Hydroxy-3-methyl-2-oxopentanoate + NADPH + H+ (R05068, EC 1.1.1.86). Catalysed by ketol-acid reductoisomerase: OU5_4402.
9) (R)-2,3-Dihydroxy-3-methylpentanoate <=> (S)-3-Methyl-2-oxopentanoic acid. (R)-2,3-Dihydroxy-3-methylpentanoate <=> (S)-3-Methyl-2-oxopentanoic acid + H2O (R05070, EC 4.2.1.9). Catalysed by dihydroxy-acid dehydratase: ilvD, ilvD2.
10) (S)-3-Methyl-2-oxopentanoic acid <=> L-Isoleucine. L-Isoleucine + 2-Oxoglutarate <=> (S)-3-Methyl-2-oxopentanoic acid + L-Glutamate (R02199, EC 2.6.1.42). Catalysed by branched-chain amino acid aminotransferase: OU5_6087.

[Reaction sequence 8]
1) L-Glutamate <=> L-Glutamyl-tRNA(Glu). tRNA(Glu) + L-Glutamate + ATP <=> L-Glutamyl-tRNA(Glu) + Diphosphate + AMP (R05578, EC 6.1.1.17). Catalysed by glutamyl-tRNA synthetase: gltX (OU5_5616).
2) L-Glutamyl-tRNA(Glu) <=> (S)-4-Amino-5-oxopentanoate. L-Glutamyl-tRNA(Glu) + NADPH + H+ <=> (S)-4-Amino-5-oxopentanoate + tRNA(Glu) + NADP+ (R04109, EC 1.2.1.70). Catalysed by glutamyl-tRNA reductase: hemA (OU5_4444).
3) (S)-4-Amino-5-oxopentanoate <=> 5-Aminolevulinate. 5-Aminolevulinate <=> (S)-4-Amino-5-oxopentanoate (R02272, EC 5.4.3.8). Catalysed by glutamate-1-semialdehyde 2,1-aminomutase: OU5_1386, hemL (OU5_4235).
4) 5-Aminolevulinate <=> Porphobilinogen. 2 5-Aminolevulinate <=> Porphobilinogen + 2 H2O (R00036, EC 4.2.1.24). Catalysed by porphobilinogen synthase: OU5_1336, OU5_3696.
5) Porphobilinogen <=> Hydroxymethylbilane. 4 Porphobilinogen + H2O <=> Hydroxymethylbilane + 4 Ammonia (R00084, EC 2.5.1.61). Catalysed by hydroxymethylbilane synthase: hemC (OU5_3679).
6) Hydroxymethylbilane <=> Uroporphyrinogen III. Hydroxymethylbilane <=> Uroporphyrinogen III + H2O (R03165, EC 4.2.1.75). Catalysed by uroporphyrinogen-III synthase: hemD (OU5_3680).
7) Uroporphyrinogen III <=> Coproporphyrinogen III. Uroporphyrinogen III <=> Coproporphyrinogen III + 4 CO2 (R03197, EC 4.1.1.37). Catalysed by uroporphyrinogen decarboxylase: hemE (OU5_3046).
8) Coproporphyrinogen III <=> Protoporphyrinogen IX. Coproporphyrinogen III + Oxygen <=> Protoporphyrinogen IX + 2 CO2 + 2 H2O (R03220, EC 1.3.3.3). Catalysed by coproporphyrinogen III oxidase: hemF (OU5_3426). Alternatively: Coproporphyrinogen III + 2 S-Adenosyl-L-methionine <=> Protoporphyrinogen IX + 2 CO2 + 2 L-Methionine + 2 5'-Deoxyadenosine (R06895, EC 1.3.98.3). Catalysed by oxygen-independent coproporphyrinogen III oxidase: OU5_0476, OU5_0477, OU5_5437, OU5_P0225, OU5_P0226.
9) Protoporphyrinogen IX <=> Protoporphyrin. Protoporphyrinogen IX + 3 Acceptor <=> Protoporphyrin + 3 Reduced acceptor (R12605, EC 1.3.99.-). Catalysed by protoporphyrinogen IX oxidase: OU5_4072.
10) Protoporphyrin <=> Heme. Protoporphyrin + Fe2+ <=> Heme + 2 H+ (R00310, EC 4.98.1.1). Catalysed by protoporphyrin/coproporphyrin ferrochelatase: hemH (OU5_4464).

[Reaction sequence 9]
1) Uroporphyrinogen III <=> Precorrin 2. 2 S-Adenosyl-L-methionine + Uroporphyrinogen III <=> 2 S-Adenosyl-L-homocysteine + Precorrin 2 (R03194, EC 2.1.1.107). Catalysed by uroporphyrin-III C-methyltransferase / precorrin-2 dehydrogenase / sirohydrochlorin ferrochelatase: cysG (OU5_1163); uroporphyrin-III C-methyltransferase: nirE (OU5_0466), OU5_5404, OU5_P0216; uroporphyrin-III C-methyltransferase: OU5_3681.
2) Precorrin 2 <=> Precorrin 3A. S-Adenosyl-L-methionine + Precorrin 2 <=> S-Adenosyl-L-homocysteine + Precorrin 3A + H+ (R03948, EC 2.1.1.130). Catalysed by precorrin-2/cobalt-factor-2 C20-methyltransferase: cobI (OU5_2847).
3) Precorrin 3A <=> Precorrin 3B. Precorrin 3A + Oxygen + NADH + H+ <=> Precorrin 3B + NAD+ + H2O (R05217, EC 1.14.13.83). Catalysed by precorrin-3B synthase: OU5_2849.
4) Precorrin 3B <=> Precorrin 4. S-Adenosyl-L-methionine + Precorrin 3B <=> S-Adenosyl-L-homocysteine + Precorrin 4 (R05180, EC 2.1.1.131). Catalysed by cobalt-precorrin 5A hydrolase / cobalt-factor III methyltransferase / precorrin-3B C17-methyltransferase: OU5_2846.
5) Precorrin 4 <=> Precorrin 5. S-Adenosyl-L-methionine + Precorrin 4 <=> S-Adenosyl-L-homocysteine + Precorrin 5 (R05181, EC 2.1.1.133). Catalysed by precorrin-4/cobalt-precorrin-4 C11-methyltransferase: OU5_0080.
6) Precorrin 5 <=> Precorrin 6X. Precorrin 6X + Acetate + S-Adenosyl-L-homocysteine <=> Precorrin 5 + S-Adenosyl-L-methionine + H2O (R05219, EC 2.1.1.152). Catalysed by precorrin-6A synthase: OU5_5874.
7) Precorrin 6X <=> Precorrin 6Y. Precorrin 6Y + NADP+ <=> Precorrin 6X + NADPH + H+ (R05150, EC 1.3.1.54). Catalysed by precorrin-6A/cobalt-precorrin-6A reductase: cobK (OU5_2853).
8) Precorrin 6Y <=> Precorrin 8X. 2 S-Adenosyl-L-methionine + Precorrin 6Y <=> 2 S-Adenosyl-L-homocysteine + Precorrin 8X + CO2 (R05149, EC 2.1.1.132). Catalysed by precorrin-6B C5,15-methyltransferase / cobalt-precorrin-6B C5,C15-methyltransferase: OU5_2851.
9) Precorrin 8X <=> Hydrogenobyrinate (R05177, EC 5.4.99.61). Catalysed by precorrin-8X/cobalt-precorrin-8 methylmutase: OU5_2848.
10) Hydrogenobyrinate <=> Hydrogenobyrinate a,c diamide. Hydrogenobyrinate + 2 L-Glutamine + 2 ATP + 2 H2O <=> Hydrogenobyrinate a,c diamide + 2 Orthophosphate + 2 L-Glutamate + 2 ADP (R05224, EC 6.3.5.9). Catalysed by cobyrinic acid a,c-diamide synthase: OU5_5262.
11) Hydrogenobyrinate a,c diamide <=> Cob(II)yrinate a,c diamide. Hydrogenobyrinate a,c diamide + Cobalt ion + ATP + H2O <=> Cob(II)yrinate a,c diamide + Orthophosphate + ADP + H+ (R05227, EC 6.6.1.2). Catalysed by cobaltochelatase CobN: OU5_0086; cobaltochelatase CobS: OU5_P0456; cobaltochelatase CobT: OU5_P0460.

[Reaction sequence 10 (genes listed for only part of it)]
1) L-Methionine <=> S-Adenosyl-L-methionine. Orthophosphate + Diphosphate + S-Adenosyl-L-methionine <=> ATP + L-Methionine + H2O (R00177, EC 2.5.1.6). Catalysed by S-adenosylmethionine synthetase: metK (OU5_3908).
2) S-Adenosyl-L-methionine <=> S-Adenosylmethioninamine. S-Adenosyl-L-methionine + H+ <=> S-Adenosylmethioninamine + CO2 (R00178, EC 4.1.1.50). Catalysed by S-adenosylmethionine decarboxylase: speD (OU5_4066).
3) S-Adenosylmethioninamine <=> 5'-Methylthioadenosine. S-Adenosylmethioninamine + Putrescine <=> 5'-Methylthioadenosine + Spermidine (R01920, EC 2.5.1.16). Catalysed by spermidine synthase: OU5_5351.
4) 5'-Methylthioadenosine <=> 5-Methylthio-D-ribose. Reaction R01401. No gene is listed for this step.
5) 5-Methylthio-D-ribose <=> S-Methyl-5-thio-D-ribose 1-phosphate. Reaction R04143. No gene is listed for this step.
Alternative to steps 4-5: 5'-Methylthioadenosine <=> S-Methyl-5-thio-D-ribose 1-phosphate. 5'-Methylthioadenosine + Orthophosphate <=> Adenine + S-Methyl-5-thio-D-ribose 1-phosphate (R01402, EC 2.4.2.28). Catalysed by purine-nucleoside/S-methyl-5'-thioadenosine phosphorylase / adenosine deaminase: OU5_4351.
6) S-Methyl-5-thio-D-ribose 1-phosphate <=> S-Methyl-5-thio-D-ribulose 1-phosphate (R04420, EC 5.3.1.23). Catalysed by methylthioribose-1-phosphate isomerase: mtnA (OU5_1722).
7) S-Methyl-5-thio-D-ribulose 1-phosphate <=> 2,3-Diketo-5-methylthiopentyl-1-phosphate. S-Methyl-5-thio-D-ribulose 1-phosphate <=> 2,3-Diketo-5-methylthiopentyl-1-phosphate + H2O (R07392, EC 4.2.1.109). Catalysed by methylthioribulose-1-phosphate dehydratase: OU5_5343.
8) 2,3-Diketo-5-methylthiopentyl-1-phosphate <=> 2-Hydroxy-3-keto-5-methylthiopentenyl-1-phosphate. Reaction R07393. No gene is listed for this step.
9) 2-Hydroxy-3-keto-5-methylthiopentenyl-1-phosphate <=> 1,2-Dihydroxy-5-(methylthio)pent-1-en-3-one. 2-Hydroxy-3-keto-5-methylthiopentenyl-1-phosphate + H2O <=> 1,2-Dihydroxy-5-(methylthio)pent-1-en-3-one + Orthophosphate (R07394, EC 3.1.3.87). Catalysed by 2-hydroxy-3-keto-5-methylthiopentenyl-1-phosphate phosphatase: OU5_4734.
Alternative to steps 8-9: 2,3-Diketo-5-methylthiopentyl-1-phosphate <=> 1,2-Dihydroxy-5-(methylthio)pent-1-en-3-one. 2,3-Diketo-5-methylthiopentyl-1-phosphate + H2O <=> 1,2-Dihydroxy-5-(methylthio)pent-1-en-3-one + Orthophosphate (R07395, EC 3.1.3.77). Catalysed by enolase-phosphatase E1: mtnC (OU5_5345).
10) 1,2-Dihydroxy-5-(methylthio)pent-1-en-3-one <=> 4-Methylthio-2-oxobutanoic acid. 1,2-Dihydroxy-5-(methylthio)pent-1-en-3-one + Oxygen <=> 4-Methylthio-2-oxobutanoic acid + Formate (R07364, EC 1.13.11.54). Catalysed by 1,2-dihydroxy-3-keto-5-methylthiopentene dioxygenase: mtnD (OU5_5344).
11) 4-Methylthio-2-oxobutanoic acid <=> L-Methionine. 4-Methylthio-2-oxobutanoic acid + L-Glutamate <=> L-Methionine + 2-Oxoglutarate (R07396, EC 2.6.1.57). Catalysed by aromatic-amino-acid transaminase: OU5_5612.

[Reaction sequence 11]
1) L-Aspartate <=> 4-Phospho-L-aspartate. ATP + L-Aspartate <=> ADP + 4-Phospho-L-aspartate (R00480, EC 2.7.2.4). Catalysed by aspartate kinase: OU5_5011.
2) 4-Phospho-L-aspartate <=> L-Aspartate 4-semialdehyde. L-Aspartate 4-semialdehyde + Orthophosphate + NADP+ <=> 4-Phospho-L-aspartate + NADPH + H+ (R02291, EC 1.2.1.11). Catalysed by aspartate-semialdehyde dehydrogenase: OU5_5628.
3) L-Aspartate 4-semialdehyde <=> (2S,4S)-4-Hydroxy-2,3,4,5-tetrahydrodipicolinate. L-Aspartate 4-semialdehyde + Pyruvate <=> (2S,4S)-4-Hydroxy-2,3,4,5-tetrahydrodipicolinate + H2O (R10147, EC 4.3.3.7). Catalysed by 4-hydroxy-tetrahydrodipicolinate synthase: dapA (OU5_2005), OU5_2111.
4) (2S,4S)-4-Hydroxy-2,3,4,5-tetrahydrodipicolinate <=> 2,3,4,5-Tetrahydrodipicolinate. 2,3,4,5-Tetrahydrodipicolinate + NAD+ + H2O <=> (2S,4S)-4-Hydroxy-2,3,4,5-tetrahydrodipicolinate + NADH + H+ (R04198, EC 1.17.1.8). Catalysed by 4-hydroxy-tetrahydrodipicolinate reductase: dapB (OU5_2645). Alternatively: 2,3,4,5-Tetrahydrodipicolinate + NADP+ + H2O <=> (2S,4S)-4-Hydroxy-2,3,4,5-tetrahydrodipicolinate + NADPH + H+ (R04199, EC 1.17.1.8). Catalysed by 4-hydroxy-tetrahydrodipicolinate reductase: dapB.
5) 2,3,4,5-Tetrahydrodipicolinate <=> N-Succinyl-2-L-amino-6-oxoheptanedioate. Succinyl-CoA + 2,3,4,5-Tetrahydrodipicolinate + H2O <=> CoA + N-Succinyl-2-L-amino-6-oxoheptanedioate (R04365, EC 2.3.1.117). Catalysed by 2,3,4,5-tetrahydropyridine-2,6-dicarboxylate N-succinyltransferase: OU5_2306.
6) N-Succinyl-2-L-amino-6-oxoheptanedioate <=> N-Succinyl-LL-2,6-diaminoheptanedioate. N-Succinyl-LL-2,6-diaminoheptanedioate + 2-Oxoglutarate <=> N-Succinyl-2-L-amino-6-oxoheptanedioate + L-Glutamate (R04475, EC 2.6.1.17). Catalysed by acetylornithine/N-succinyldiaminopimelate aminotransferase: pgpA (OU5_4011), OU5_4577; N-succinyldiaminopimelate aminotransferase: OU5_2302.
7) N-Succinyl-LL-2,6-diaminoheptanedioate <=> LL-2,6-Diaminoheptanedioate. N-Succinyl-LL-2,6-diaminoheptanedioate + H2O <=> Succinate + LL-2,6-Diaminoheptanedioate (R02734, EC 3.5.1.18). Catalysed by succinyl-diaminopimelate desuccinylase: dapE (OU5_2311).
8) LL-2,6-Diaminoheptanedioate <=> meso-2,6-Diaminoheptanedioate (R02735, EC 5.1.1.7). Catalysed by diaminopimelate epimerase: OU5_1365, dapF (OU5_3667).
9) meso-2,6-Diaminoheptanedioate <=> L-Lysine. meso-2,6-Diaminoheptanedioate <=> L-Lysine + CO2 (R00451, EC 4.1.1.20). Catalysed by diaminopimelate decarboxylase: lysA (OU5_3668).

[Reaction sequence 12]
1) Cob(II)yrinate a,c diamide <=> Adenosyl cobyrinate a,c diamide. 2 ATP + 2 Cob(II)yrinate a,c diamide + [Reduced NADPH---hemoprotein reductase] <=> 2 Triphosphate + 2 Adenosyl cobyrinate a,c diamide + [Oxidized NADPH---hemoprotein reductase] (R12184, EC 2.5.1.17). Catalysed by cob(I)alamin adenosyltransferase: OU5_4860; cob(I)alamin adenosyltransferase: OU5_5261.
2) Adenosyl cobyrinate a,c diamide <=> Adenosyl cobyrinate hexaamide. Adenosyl cobyrinate a,c diamide + 4 L-Glutamine + 4 ATP + 4 H2O <=> Adenosyl cobyrinate hexaamide + 4 L-Glutamate + 4 Orthophosphate + 4 ADP (R05225, EC 6.3.5.10). Catalysed by adenosylcobyric acid synthase: cobQ (OU5_5266).
3) Adenosyl cobyrinate hexaamide <=> Adenosyl cobinamide. ATP + Adenosyl cobyrinate hexaamide + (R)-1-Aminopropan-2-ol <=> ADP + Orthophosphate + Adenosyl cobinamide (R07302, EC 6.3.1.10). Catalysed by cobalamin biosynthesis protein CobC: OU5_5265; adenosylcobinamide-phosphate synthase: cobD (OU5_5264).
4) Adenosyl cobinamide <=> Adenosyl cobinamide phosphate. Adenosyl cobinamide + ATP <=> Adenosyl cobinamide phosphate + ADP (R05221, EC 2.7.1.156). Catalysed by adenosylcobinamide kinase / adenosylcobinamide-phosphate guanylyltransferase: cobU (OU5_5267). Alternatively: Adenosyl cobinamide + GTP <=> Adenosyl cobinamide phosphate + GDP (R06558, EC 2.7.1.156). Catalysed by adenosylcobinamide kinase / adenosylcobinamide-phosphate guanylyltransferase: cobU.
Alternative to steps 3-4: Adenosyl cobyrinate hexaamide <=> Adenosyl cobinamide phosphate. Adenosyl cobyrinate hexaamide + D-1-Aminopropan-2-ol O-phosphate + ATP <=> Adenosyl cobinamide phosphate + ADP + Orthophosphate (R06529, EC 6.3.1.10). Catalysed by cobalamin biosynthesis protein CobC: OU5_5265; adenosylcobinamide-phosphate synthase: cobD.
5) Adenosyl cobinamide phosphate <=> Adenosine-GDP-cobinamide. Adenosyl cobinamide phosphate + GTP <=> Adenosine-GDP-cobinamide + Diphosphate (R05222, EC 2.7.7.62). Catalysed by adenosylcobinamide kinase / adenosylcobinamide-phosphate guanylyltransferase: cobU.
6) New starting compound: Dimethylbenzimidazole <=> N1-(5-Phospho-alpha-D-ribosyl)-5,6-dimethylbenzimidazole. Nicotinate D-ribonucleotide + Dimethylbenzimidazole <=> Nicotinate + N1-(5-Phospho-alpha-D-ribosyl)-5,6-dimethylbenzimidazole + H+ (R04148, EC 2.4.2.21). Catalysed by nicotinate-nucleotide--dimethylbenzimidazole phosphoribosyltransferase: cobT (OU5_5268).
7) N1-(5-Phospho-alpha-D-ribosyl)-5,6-dimethylbenzimidazole <=> alpha-Ribazole. N1-(5-Phospho-alpha-D-ribosyl)-5,6-dimethylbenzimidazole + H2O <=> alpha-Ribazole + Orthophosphate (R04594, EC 3.1.3.73). Catalysed by alpha-ribazole phosphatase: OU5_5269.
8) Adenosine-GDP-cobinamide + alpha-Ribazole <=> Cobamide coenzyme. Cobamide coenzyme + GMP <=> Adenosine-GDP-cobinamide + alpha-Ribazole (R05223, EC 2.7.8.26). Catalysed by adenosylcobinamide-GDP ribazoletransferase: cobS (OU5_5270).

[Reaction sequence 13]
1) Malonyl-[acyl-carrier protein] <=> Malonyl-[acp] methyl ester. S-Adenosyl-L-methionine + Malonyl-[acyl-carrier protein] <=> S-Adenosyl-L-homocysteine + Malonyl-[acp] methyl ester (R09543, EC 2.1.1.197). Catalysed by malonyl-CoA O-methyltransferase: OU5_4003.
2) Malonyl-[acp] methyl ester <=> 3-Ketoglutaryl-[acp] methyl ester. Malonyl-[acp] methyl ester + Malonyl-[acyl-carrier protein] <=> 3-Ketoglutaryl-[acp] methyl ester + CO2 + Acyl-carrier protein (R10115, EC 2.3.1.179, 2.3.1.41). Catalysed by 3-oxoacyl-[acyl-carrier-protein] synthase I: OU5_3039, OU5_5081; 3-oxoacyl-[acyl-carrier-protein] synthase II: OU5_1695, OU5_1799, OU5_2750, OU5_2751, OU5_3042.
3) 3-Ketoglutaryl-[acp] methyl ester <=> 3-Hydroxyglutaryl-[acp] methyl ester. 3-Ketoglutaryl-[acp] methyl ester + NADPH + H+ <=> 3-Hydroxyglutaryl-[acp] methyl ester + NADP+ (R10116, EC 1.1.1.100). Catalysed by 3-oxoacyl-[acyl-carrier protein] reductase: OU5_0410, OU5_1801, OU5_2748, OU5_2797, fabG, OU5_4615, OU5_4782, OU5_5199, OU5_5375, OU5_5971, OU5_6044.
4) 3-Hydroxyglutaryl-[acp] methyl ester <=> Enoylglutaryl-[acp] methyl ester. 3-Hydroxyglutaryl-[acp] methyl ester <=> Enoylglutaryl-[acp] methyl ester + H2O (R10117, EC 4.2.1.59). Catalysed by 3-hydroxyacyl-[acyl-carrier-protein] dehydratase: fabZ.
5) Enoylglutaryl-[acp] methyl ester <=> Glutaryl-[acp] methyl ester. Enoylglutaryl-[acp] methyl ester + NADPH + H+ <=> Glutaryl-[acp] methyl ester + NADP+ (R10118, EC 1.3.1.10). Catalysed by enoyl-[acyl-carrier protein] reductase I: OU5_0684.
6) Glutaryl-[acp] methyl ester <=> 3-Ketopimeloyl-[acp] methyl ester. Glutaryl-[acp] methyl ester + Malonyl-[acyl-carrier protein] <=> 3-Ketopimeloyl-[acp] methyl ester + CO2 + Acyl-carrier protein (R10119, EC 2.3.1.179, 2.3.1.41). Catalysed by 3-oxoacyl-[acyl-carrier-protein] synthase I: OU5_3039, OU5_5081; 3-oxoacyl-[acyl-carrier-protein] synthase II: OU5_1695, OU5_1799, OU5_2750, OU5_2751, OU5_3042.
7) 3-Ketopimeloyl-[acp] methyl ester <=> 3-Hydroxypimeloyl-[acp] methyl ester. 3-Ketopimeloyl-[acp] methyl ester + NADPH + H+ <=> 3-Hydroxypimeloyl-[acp] methyl ester + NADP+ (R10120, EC 1.1.1.100). Catalysed by 3-oxoacyl-[acyl-carrier protein] reductase: OU5_0410, OU5_1801, OU5_2748, OU5_2797, fabG, OU5_4615, OU5_4782, OU5_5199, OU5_5375, OU5_5971, OU5_6044.
8) 3-Hydroxypimeloyl-[acp] methyl ester <=> Enoylpimeloyl-[acp] methyl ester. 3-Hydroxypimeloyl-[acp] methyl ester <=> Enoylpimeloyl-[acp] methyl ester + H2O (R10121, EC 4.2.1.59). Catalysed by 3-hydroxyacyl-[acyl-carrier-protein] dehydratase: fabZ.
9) Enoylpimeloyl-[acp] methyl ester <=> Pimeloyl-[acyl-carrier protein] methyl ester. Enoylpimeloyl-[acp] methyl ester + NADPH + H+ <=> Pimeloyl-[acyl-carrier protein] methyl ester + NADP+ (R10122, EC 1.3.1.10). Catalysed by enoyl-[acyl-carrier protein] reductase I: OU5_0684.
10) Pimeloyl-[acyl-carrier protein] methyl ester <=> Pimeloyl-[acyl-carrier protein]. Pimeloyl-[acyl-carrier protein] methyl ester + H2O <=> Pimeloyl-[acyl-carrier protein] + Methanol (R09725, EC 3.1.1.85). Catalysed by pimeloyl-[acyl-carrier protein] methyl ester esterase: bioH (OU5_4002).

[Reaction sequence 14]
1) GTP <=> 2,5-Diamino-6-(5-phospho-D-ribosylamino)pyrimidin-4(3H)-one. GTP + 4 H2O <=> Formate + 2,5-Diamino-6-(5-phospho-D-ribosylamino)pyrimidin-4(3H)-one + 2 Orthophosphate (R00425, EC 3.5.4.25). Catalysed by GTP cyclohydrolase II: OU5_4168; 3,4-dihydroxy 2-butanone 4-phosphate synthase / GTP cyclohydrolase II: OU5_4163.
2) 2,5-Diamino-6-(5-phospho-D-ribosylamino)pyrimidin-4(3H)-one <=> 5-Amino-6-(5'-phosphoribosylamino)uracil. 2,5-Diamino-6-(5-phospho-D-ribosylamino)pyrimidin-4(3H)-one + H2O <=> 5-Amino-6-(5'-phosphoribosylamino)uracil + Ammonia (R03459, EC 3.5.4.26). Catalysed by diaminohydroxyphosphoribosylaminopyrimidine deaminase / 5-amino-6-(5-phosphoribosylamino)uracil reductase: OU5_4161.
3) 5-Amino-6-(5'-phosphoribosylamino)uracil <=> 5-Amino-6-(5'-phospho-D-ribitylamino)uracil. 5-Amino-6-(5'-phospho-D-ribitylamino)uracil + NADP+ <=> 5-Amino-6-(5'-phosphoribosylamino)uracil + NADPH + H+ (R03458, EC 1.1.1.193). Catalysed by diaminohydroxyphosphoribosylaminopyrimidine deaminase / 5-amino-6-(5-phosphoribosylamino)uracil reductase: OU5_4161.
4) 5-Amino-6-(5'-phospho-D-ribitylamino)uracil <=> 5-Amino-6-(1-D-ribitylamino)uracil. 5-Amino-6-(5'-phospho-D-ribitylamino)uracil + H2O <=> 5-Amino-6-(1-D-ribitylamino)uracil + Orthophosphate (R07280, EC 3.1.3.104). Catalysed by FMN hydrolase / 5-amino-6-(5-phospho-D-ribitylamino)uracil phosphatase: OU5_3664.
5) New starting compound: D-Ribulose 5-phosphate <=> L-3,4-Dihydroxybutan-2-one 4-phosphate. D-Ribulose 5-phosphate <=> L-3,4-Dihydroxybutan-2-one 4-phosphate + Formate (R07281, EC 4.1.99.12). Catalysed by 3,4-dihydroxy 2-butanone 4-phosphate synthase / GTP cyclohydrolase II: OU5_4163.
6) 5-Amino-6-(1-D-ribitylamino)uracil + L-3,4-Dihydroxybutan-2-one 4-phosphate <=> 6,7-Dimethyl-8-(D-ribityl)lumazine. 5-Amino-6-(1-D-ribitylamino)uracil + L-3,4-Dihydroxybutan-2-one 4-phosphate <=> 6,7-Dimethyl-8-(D-ribityl)lumazine + 2 H2O + Orthophosphate (R04457, EC 2.5.1.78). Catalysed by 6,7-dimethyl-8-ribityllumazine synthase: OU5_5008.
7) 6,7-Dimethyl-8-(D-ribityl)lumazine <=> Riboflavin. 2 6,7-Dimethyl-8-(D-ribityl)lumazine <=> Riboflavin + 5-Amino-6-(1-D-ribitylamino)uracil (R00066, EC 2.5.1.9). Catalysed by riboflavin synthase: OU5_4162.
8) Riboflavin <=> FMN. ATP + Riboflavin <=> ADP + FMN (R00549, EC 2.7.1.26). Catalysed by riboflavin kinase / FMN adenylyltransferase: ribF (OU5_4333).
9) FMN <=> FAD. ATP + FMN <=> Diphosphate + FAD (R00161, EC 2.7.7.2). Catalysed by riboflavin kinase / FMN adenylyltransferase: ribF.

[Reaction sequence 15 (genes listed for only part of it)]
1) 5-Phospho-alpha-D-ribose 1-diphosphate <=> 1-(5-Phospho-D-ribosyl)-ATP. 1-(5-Phospho-D-ribosyl)-ATP + Diphosphate <=> ATP + 5-Phospho-alpha-D-ribose 1-diphosphate (R01071, EC 2.4.2.17). Catalysed by ATP phosphoribosyltransferase: hisG (OU5_2535); ATP phosphoribosyltransferase regulatory subunit: hisZ (OU5_2929).
2) 1-(5-Phospho-D-ribosyl)-ATP <=> Phosphoribosyl-AMP. 1-(5-Phospho-D-ribosyl)-ATP + H2O <=> Phosphoribosyl-AMP + Diphosphate (R04035, EC 3.6.1.31). Catalysed by phosphoribosyl-ATP pyrophosphohydrolase: hisE (OU5_3081).
3) Phosphoribosyl-AMP <=> 5-(5-Phospho-D-ribosylaminoformimino)-1-(5-phosphoribosyl)-imidazole-4-carboxamide. Phosphoribosyl-AMP + H2O <=> 5-(5-Phospho-D-ribosylaminoformimino)-1-(5-phosphoribosyl)-imidazole-4-carboxamide (R04037, EC 3.5.4.19). Catalysed by phosphoribosyl-AMP cyclohydrolase: hisI (OU5_3080).
4) 5-(5-Phospho-D-ribosylaminoformimino)-1-(5-phosphoribosyl)-imidazole-4-carboxamide <=> N-(5'-Phospho-D-1'-ribulosylformimino)-5-amino-1-(5''-phospho-D-ribosyl)-4-imidazolecarboxamide (R04640, EC 5.3.1.16). Catalysed by phosphoribosylformimino-5-aminoimidazole carboxamide ribotide isomerase: hisA (OU5_3136).
5) N-(5'-Phospho-D-1'-ribulosylformimino)-5-amino-1-(5''-phospho-D-ribosyl)-4-imidazolecarboxamide <=> D-erythro-1-(Imidazol-4-yl)glycerol 3-phosphate. N-(5'-Phospho-D-1'-ribulosylformimino)-5-amino-1-(5''-phospho-D-ribosyl)-4-imidazolecarboxamide + L-Glutamine <=> D-erythro-1-(Imidazol-4-yl)glycerol 3-phosphate + 1-(5'-Phosphoribosyl)-5-amino-4-imidazolecarboxamide + L-Glutamate (R04558, EC 4.3.2.10). Catalysed by imidazole glycerol-phosphate synthase subunit HisF: hisF (OU5_3135); imidazole glycerol-phosphate synthase subunit HisH: hisH (OU5_3138).
6) D-erythro-1-(Imidazol-4-yl)glycerol 3-phosphate <=> 3-(Imidazol-4-yl)-2-oxopropyl phosphate. D-erythro-1-(Imidazol-4-yl)glycerol 3-phosphate <=> 3-(Imidazol-4-yl)-2-oxopropyl phosphate + H2O (R03457, EC 4.2.1.19). Catalysed by imidazoleglycerol-phosphate dehydratase: hisB (OU5_3139).
7) 3-(Imidazol-4-yl)-2-oxopropyl phosphate <=> L-Histidinol phosphate. L-Histidinol phosphate + 2-Oxoglutarate <=> 3-(Imidazol-4-yl)-2-oxopropyl phosphate + L-Glutamate (R03243, EC 2.6.1.9). Catalysed by histidinol-phosphate aminotransferase: hisC2 (OU5_1717), hisC1 (OU5_2533).
8) L-Histidinol phosphate <=> L-Histidinol. Reaction R03013. No gene is listed for this step.
9) L-Histidinol <=> L-Histidinal. L-Histidinol + NAD+ <=> L-Histidinal + NADH + H+ (R03012, EC 1.1.1.23). Catalysed by histidinol dehydrogenase: hisD (OU5_2534).
10) L-Histidinal <=> L-Histidine. L-Histidinal + H2O + NAD+ <=> L-Histidine + NADH + H+ (R01163, EC 1.1.1.23). Catalysed by histidinol dehydrogenase: hisD.

[Reaction sequence 16]
1) L-Leucine <=> 4-Methyl-2-oxopentanoate. L-Leucine + 2-Oxoglutarate <=> 4-Methyl-2-oxopentanoate + L-Glutamate (R01090, EC 2.6.1.42). Catalysed by branched-chain amino acid aminotransferase: OU5_6087.
2) 4-Methyl-2-oxopentanoate + Enzyme N6-(lipoyl)lysine => [Dihydrolipoyllysine-residue (2-methylpropanoyl)transferase] S-(3-methylbutanoyl)dihydrolipoyllysine. 4-Methyl-2-oxopentanoate + Thiamin diphosphate <=> 3-Methyl-1-hydroxybutyl-ThPP + CO2 (R07601, EC 1.2.4.4). Catalysed by 2-oxoisovalerate dehydrogenase E1 component subunit alpha: OU5_6091; 2-oxoisovalerate dehydrogenase E1 component subunit beta: OU5_6090. Then: 3-Methyl-1-hydroxybutyl-ThPP + Enzyme N6-(lipoyl)lysine <=> [Dihydrolipoyllysine-residue (2-methylpropanoyl)transferase] S-(3-methylbutanoyl)dihydrolipoyllysine + Thiamin diphosphate (R07602, EC 1.2.4.4). Catalysed by 2-oxoisovalerate dehydrogenase E1 component subunit alpha: OU5_6091; 2-oxoisovalerate dehydrogenase E1 component subunit beta: OU5_6090.
3) [Dihydrolipoyllysine-residue (2-methylpropanoyl)transferase] S-(3-methylbutanoyl)dihydrolipoyllysine <=> 3-Methylbutanoyl-CoA + Enzyme N6-(dihydrolipoyl)lysine. 3-Methylbutanoyl-CoA + Enzyme N6-(dihydrolipoyl)lysine <=> CoA + [Dihydrolipoyllysine-residue (2-methylpropanoyl)transferase] S-(3-methylbutanoyl)dihydrolipoyllysine (R04097, EC 2.3.1.168). Catalysed by 2-oxoisovalerate dehydrogenase E2 component (dihydrolipoyl transacylase): OU5_6089.
4) Enzyme N6-(dihydrolipoyl)lysine <=> Enzyme N6-(lipoyl)lysine. Reaction R07618 (OU5_3487, lpdA, OU5_6088), as in step 6 of reaction sequence 3.

This pathway is Metabolic pathways - Pseudomonas mandelii.
KEGG pathway pman01100
